One subsystem of E. coli iJR904 (bioasp/meneco-pp), a genome-scale metabolic model of an organism or community that the file does not name: 7 reactions.
The model file names no subsystems; reactions are grouped by the subsystem or pathway that their identifiers have in BiGG, VMH, KEGG or MetaCyc, so a group may be only a fragment of its pathway.

1. Malate synthase, EC 2.3.3.9
   Acetyl-CoA + Glyoxylate + H2O -> H+ + mal-L + CoA  (cytosol)

2. Malic enzyme (NAD), EC 1.1.1.38, 1.1.1.39
   mal-L + NAD+ -> Pyruvate + CO2 + NADH  (cytosol)

3. Malic enzyme (NADP), EC 1.1.1.40
   mal-L + NADP+ -> Pyruvate + CO2 + NADPH  (cytosol)

4. Inorganic diphosphatase, EC 3.6.1.1
   H2O + Diphosphate -> H+ + 2 Phosphate  (cytosol)

5. Inorganic triphosphatase, EC 3.6.1.25
   H2O + Inorganic triphosphate -> H+ + Diphosphate + Phosphate  (cytosol)

6. Phosphoenolpyruvate carboxylase, EC 4.1.1.31
   CO2 + H2O + Phosphoenolpyruvate -> H+ + Phosphate + Oxaloacetate  (cytosol)

7. Phosphoenolpyruvate carboxykinase, EC 4.1.1.49
   ATP C10H12N5O13P3 + Oxaloacetate -> CO2 + ADP C10H12N5O10P2 + Phosphoenolpyruvate  (cytosol)

Subsystem: Anaplerotic Reactions